Benzoate degradation - Salmonella enterica subsp. enterica serovar Typhimurium SL1344
KEGG pathway sey00362
Organism: Salmonella enterica subsp. enterica serovar Typhimurium SL1344 (Prokaryotes > Bacteria > Enterobacteria > Salmonella)
Genes are placed on KEGG's reference pathway by orthology. The organism may not use every step.
Class: Metabolism > Xenobiotics biodegradation and metabolism

Reactions:
Cyclohexane-1-carboxylate => trans-4-Hydroxycyclohexanecarboxylate. Cyclohexane-1-carboxylate + 2 Reduced ferredoxin + Oxygen + 2 H+ <=> trans-4-Hydroxycyclohexanecarboxylate + 2 Oxidized ferredoxin + H2O (R13327, EC 1.14.15.40). Catalysed by ferredoxin, 2Fe-2S: fdx (SL1344_2500).
3-Oxoadipyl-CoA => Succinyl-CoA + Acetyl-CoA. Succinyl-CoA + Acetyl-CoA <=> CoA + 3-Oxoadipyl-CoA (R00829, EC 2.3.1.16). Catalysed by acetyl-CoA acyltransferase: fadI (SL1344_2358), fadA (SL1344_3935).
3-Hydroxypimeloyl-CoA => 3-Oxopimeloyl-CoA. 3-Hydroxypimeloyl-CoA + NAD+ <=> 3-Oxopimeloyl-CoA + NADH + H+ (R05305, EC 1.1.1.35). Catalysed by 3-hydroxyacyl-CoA dehydrogenase / enoyl-CoA hydratase / 3-hydroxybutyryl-CoA epimerase: fadJ (SL1344_2357); 3-hydroxyacyl-CoA dehydrogenase / enoyl-CoA hydratase / 3-hydroxybutyryl-CoA epimerase / enoyl-CoA isomerase: fadB (SL1344_3936).
3-Oxopimeloyl-CoA => Glutaryl-CoA. 3-Oxopimeloyl-CoA + CoA <=> Glutaryl-CoA + Acetyl-CoA (R05586, EC 2.3.1.16). Catalysed by acetyl-CoA acyltransferase: fadI, fadA.
Crotonoyl-CoA => (S)-3-Hydroxybutanoyl-CoA. (S)-3-Hydroxybutanoyl-CoA <=> Crotonoyl-CoA + H2O (R03026, EC 4.2.1.17). Catalysed by 3-hydroxyacyl-CoA dehydrogenase / enoyl-CoA hydratase / 3-hydroxybutyryl-CoA epimerase: fadJ; 3-hydroxyacyl-CoA dehydrogenase / enoyl-CoA hydratase / 3-hydroxybutyryl-CoA epimerase / enoyl-CoA isomerase: fadB.
Acetoacetyl-CoA => Acetyl-CoA. 2 Acetyl-CoA <=> CoA + Acetoacetyl-CoA (R00238, EC 2.3.1.16, 2.3.1.9). Catalysed by acetyl-CoA C-acetyltransferase: yqeF (SL1344_2997); acetyl-CoA acyltransferase: fadI, fadA.
Glutaconyl-1-CoA => Crotonoyl-CoA. Glutaconyl-1-CoA <=> Crotonoyl-CoA + CO2 (R03028, EC 1.3.8.6, 7.2.4.5). Catalysed by carboxybiotin decarboxylase: SL1344_0055, dcoB (SL1344_0745), oadB2 (SL1344_3323).
3-Hydroxybenzoate => 2,5-Dihydroxybenzoate. 3-Hydroxybenzoate + Oxygen + NADH + H+ <=> 2,5-Dihydroxybenzoate + NAD+ + H2O (R02589, EC 1.14.13.24). Catalysed by 3-hydroxybenzoate 6-monooxygenase: SL1344_2152.
